A KEGG organism pathway
Organism: Xanthomonas oryzae pv. oryzae KACC 10331 (Prokaryotes > Bacteria > other Gammaproteobacteria > Xanthomonas)
Projected from a reference pathway through KEGG orthologs, so not all of it need apply to this organism.

[Interactions and regulation (reference wiring, genes placed by orthology)]
BaeS activates OmpR and kdpE by phosphorylation.
rpfB/FAA1 is linked to rpfC via cis-11-Methyl-2-dodecenoic acid.
rpfC activates rpfG by phosphorylation.
rpfF is linked to rpfC via cis-11-Methyl-2-dodecenoic acid.
clp induces expression of Fur.

[Genes]
hfq (XOO2946): host factor-I protein [K03666]
trpE (XOO4049): anthranilate synthase component I [K01657; EC 4.1.3.27]
trpG (XOO4163): anthranilate synthase component II [K01658; EC 4.1.3.27]
dhs1 (XOO0977): family II 2-keto-3-deoxy-D-arabino-heptulosonate 7-phosphate synthase [K01626; EC 2.5.1.54]
aroG (XOO4284): phospho-2-dehydro-3-deoxyheptonate aldolase, phe-sensitive [K01626; EC 2.5.1.54]
BaeS (XOO1189): Signal transduction histidine kinase [K07645; EC 2.7.13.3]
OmpR (XOO1188): Response regulators consisting of a CheY-like receiver domain and a winged-helix DNA-binding domain [K07666]
kdpE (XOO3842): two-component system regulatory protein [K07667]
ahyR (XOO1268): transcriptional regulator AhyR/AsaR family [K07782]
pel (XOO0821): pectate lyase [K01728; EC 4.2.2.2]
XOO2265: pectate lyase L precursor [K01728; EC 4.2.2.2]
rpfF (XOO2869): RpfF [K13816]
rpfB (XOO2868): RpfB protein [K01897; EC 6.2.1.3]
FAA1 (XOO1184): Long-chain acyl-CoA synthetases (AMP-forming) [K01897; EC 6.2.1.3]
rpfC (XOO2870): RpfC protein [K10715; EC 2.7.13.3]
rpfG (XOO2871): response regulator [K13815]
clp (XOO4158): CAP-like protein [K10914]
Fur (XOO1505): Fe2+/Zn2+ uptake regulation proteins [K09823]
ribA (XOO0594): riboflavin biosynthesis protein [K01497; EC 3.5.4.25]
ribD (XOO3856): riboflavin-specific deaminase; 5-amino-6-uracil reductase [K11752; EC 3.5.4.26, 1.1.1.193]
ttgF (XOO1560): outer membrane channel protein [K18139]
YidC (XOO4636): Preprotein translocase subunit YidC [K03217]
AprE (XOO0680): Subtilisin-like serine proteases [K14645; EC 3.4.21.-]
XOO3621: extracellular protease [K14645; EC 3.4.21.-]
secE (XOO3598): translocase SecE [K03073]
secG (XOO3237): protein-export membrane protein [K03075]
secY (XOO3562): preprotein translocase SecY subunit [K03076]
yajC (XOO2483): preprotein translocase YajC subunit [K03210]
secA (XOO3818): preprotein translocase SecA subunit [K03070; EC 7.4.2.8]
ftsY (XOO3143): cell division protein [K03110]
secB (XOO4197): protein-export protein [K03071]
ffh (XOO1321): signal recognition particle protein [K03106; EC 3.6.5.4]
plcN (XOO1651): phospholipase C [K01114; EC 3.1.4.3]
PlcC (XOO3682): Phospholipase C [K01114; EC 3.1.4.3]

Name of this pathway: Quorum sensing - Xanthomonas oryzae pv. oryzae KACC 10331
KEGG pathway xoo02024
Class: Cellular Processes > Cellular community - prokaryotes

Quorum sensing (QS) is a regulatory system that allows bacteria to share information about cell density and adjust gene expression accordingly. All QS bacteria produce and release chemical signal molecules called autoinducers (AIs) that increase in concentration as a function of cell density. The most commonly studied AIs belong to one of the following three categories: acylated homoserine lactones, also referred to as AI-1, used by Gram-negative bacteria; peptide signals, used by Gram-positive bacteria; and AI-2, used by both Gram-negative and Gram-positive bacteria. QS can be divided into at least 4 steps: production of AIs by the bacterial cell; release of AIs, either actively or passively, into the surrounding environment; recognition of AIs by specific receptors; and leading to changes in gene regulation once they exceed a threshold concentration. The processes controlled by QS include virulence, competence, conjugation, antibiotic production, motility, sporulation, and biofilm formation.
